Methionine and cysteine metabolism in Streptococcus agalactiae MRI Z1 213
Subsystem of AGORA2 Streptococcus agalactiae MRI Z1 213, a genome-scale metabolic model of Streptococcus agalactiae MRI Z1 213, version 2.01. It holds 24 reactions and 30 genes.

1. homoserine O-trans-acetylase, EC 2.3.1.31
   Acetyl-CoA + L-homoserine <-> O-Acetyl-L-homoserine + CoA  (cytosol)

2. O-Acetyl-L-homoserine acetate-lyase, EC 2.5.1.49
   O-Acetyl-L-homoserine + Reduced thioredoxin + thiosulfate(2-) <-> Acetate + H+ + L-homocysteine + Sulfite + Oxidized thioredoxin  (cytosol)

3. cysteine synthase (Thiosulfate), EC 2.5.1.47
   O-Acetyl-L-serine + Reduced thioredoxin + thiosulfate(2-) <-> Acetate + L-cysteine + H+ + Sulfite + Oxidized thioredoxin  (cytosol)
   Genes: SAG0161_RS122810

4. Cysteine Desulfhydrase, EC 4.4.1.1
   L-cysteine + H2O -> Hydrogen sulfide + Ammonium + Pyruvate  (cytosol)
   Genes: SAG0161_RS122570

5. cysteine synthase, EC 2.5.1.47
   O-Acetyl-L-serine + Hydrogen sulfide -> Acetate + L-cysteine + H+  (cytosol)
   Genes: 1154876.3.291_5.peg

6. 3-sulfolactate bisulfite-lyase
   3-Sulfolactate <-> H+ + Pyruvate + Sulfite  (cytosol)
   Genes: gloA [WP_001116199.1] or SAG0161_RS117835

7. 3-Mercaptopyruvate:Cyanide Sulfurtransferase, EC 2.8.1.2
   3-mercaptopyruvate + Sulfite -> Pyruvate + thiosulfate(2-)  (cytosol)
   Genes: WP_000009965.1 or SAG0161_RS118580

8. L-methionine-S-oxide reductase, reversible, EC 1.8.4.13, 1.8.4.14
   L-Methionine Sulfoxide + Reduced thioredoxin <-> H2O + L-methionine + Oxidized thioredoxin  (cytosol)
   Genes: SAG0161_RS117705

9. Methionine Adenosyltransferase, EC 2.5.1.6
   ATP + H2O + L-methionine -> S-Adenosyl-L-methionine + phosphate + Diphosphate  (cytosol)
   Genes: SAG0161_RS123310 or SAG0161_RS121665

10. Methyltransferase, EC 2.1.1.-
   5 Methyltetrahydropteroyltri L glutamate + S-Adenosyl-L-homocysteine + H+ <-> S-Adenosyl-L-methionine + Tetrahydropteroyltri L glutamate  (cytosol)
   Genes: WP_000241573.1 or SAG0161_RS119410

11. S-adenosyl-L-methionine:S-adenosyl-L-methionine 3-amino-3-carboxypropyltransferase
   3 S-Adenosyl-L-methionine <-> 3 5-Methylthioadenosine + 4 H+ + Nicotianamine  (cytosol)
   Genes: SAG0161_RS122810

12. homocysteine S-methyltransferase, EC 2.1.1.10
   S-Adenosyl-L-methionine + L-homocysteine -> S-Adenosyl-L-homocysteine + H+ + L-methionine  (cytosol)
   Genes: 1154876.3.812.peg

13. Adenosylhomocysteinase, EC 3.3.1.1
   S-Adenosyl-L-homocysteine + H2O <-> Adenosine + L-homocysteine  (cytosol)
   Genes: SAG0161_RS116360 or WP_000158744.1 or WP_000128169.1

14. Cystathionine Beta-Synthase, EC 4.2.1.22
   L-homocysteine + L-serine -> L-cystathionine + H2O  (cytosol)
   Genes: 1154876.3.291_5.peg

15. cystathionine b-lyase, EC 4.4.1.8
   L-cystathionine + H2O -> L-homocysteine + Ammonium + Pyruvate  (cytosol)
   Genes: 1154876.3.339_18.peg

16. Homocysteine Methyltransferase, EC 2.1.1.10
   L-homocysteine + S-Methyl-L-methionine -> H+ + 2 L-methionine  (cytosol)
   Genes: WP_000532338.1 or SAG0161_RS120310

17. 5-MethyltetrahydrofolateL-homocysteine S-methyltransferase, EC 2.1.1.13
   5-Methyltetrahydrofolate + L-homocysteine <-> H+ + L-methionine + 5,6,7,8-Tetrahydrofolate  (cytosol)

18. 5 methyltetrahydropteroyltriglutamate homocysteine S methyltransferase, EC 2.1.1.14
   5 Methyltetrahydropteroyltri L glutamate + L-homocysteine -> L-methionine + Tetrahydropteroyltri L glutamate  (cytosol)
   Genes: 1154876.3.1008_18.peg

19. S-adenosylhomocysteine nucleosidase reversible, EC 3.2.2.9
   S-Adenosyl-L-homocysteine + H2O <-> Adenine + S-Ribosyl-L-homocysteine  (cytosol)
   Genes: SAG0161_RS117595 and SAG0161_RS117595

20. S-ribosylhomocysteine cleavage enzyme, EC 4.4.1.21
   S-Ribosyl-L-homocysteine -> 4,5-dihydroxy-2,3-pentanedione + L-homocysteine  (cytosol)
   Genes: SAG0161_RS116430 or WP_000159884.1

21. 3-Mercaptolactate:NAD+ Oxidoreductase, EC 1.1.1.27
   3-Mercaptolactate + NAD+ <-> H+ + 3-mercaptopyruvate + NADH  (cytosol)
   Genes: SAG0161_RS114530 or WP_000197060.1 or QOR44_RS04470 [WP_000127487.1] or SAG0161_RS122285

22. 3-Mercaptopyruvate Sulfurtransferase, EC 2.8.1.2
   hydrogen cyanide + 3-mercaptopyruvate -> H+ + Pyruvate + thiocyanate  (cytosol)
   Genes: SAG0161_RS118580 or WP_000009965.1

23. Serine acetyltransferase (EC 2.3.1.30)
   Acetyl-CoA + L-serine -> O-Acetyl-L-serine + CoA  (cytosol)
   Genes: 1154876.3.56_1.peg

24. L-Serine Ammonia-Lyase Ec:4.3.1.17
   L-serine -> Ammonium + Pyruvate  (cytosol)
   Genes: SAG0161_RS120760 and SAG0161_RS120755